Heme synthesis in Bacteroides vulgatus mpk
Subsystem of AGORA2 Bacteroides vulgatus mpk, a genome-scale metabolic model of Bacteroides vulgatus mpk, version 2.01. It holds 6 reactions.

reaction | equation | compartment | EC | gene rule | PMID
Ferrochelatase, Cytosol | Fe2+ + Protoporphyrin => 2 H+ + Protoheme | cytosol | - | - | -
glutamate-1-semialdehyde aminotransferase | L-Glutamate 1-semialdehyde <=> 5-Amino-4-oxopentanoate | cytosol | 5.4.3.8 | - | -
Porphobilinogen Synthase | 2 5-Amino-4-oxopentanoate => 2 H2O + H+ + Porphobilinogen | cytosol | 4.2.1.24 | - | -
Hydroxymethylbilane Synthase | H2O + 4 Porphobilinogen => Hydroxymethylbilane + 4 Ammonium | cytosol | 2.5.1.61, 4.3.1.8 | - | -
Uroporphyrinogen-Iii Synthase | Hydroxymethylbilane => H2O + Uroporphyrinogen III | cytosol | 4.2.1.75 | - | -
Uroporphyrinogen Decarboxylase (Uroporphyrinogen Iii) | 4 H+ + Uroporphyrinogen III => 4 CO2 + Coproporphyrinogen III | cytosol | 4.1.1.37 | - | -